1262805.0 (lanl/friendlyNets): Porphyrin and chlorophyll metabolism
Organism: Clostridium sp. CAG:43
31 reactions and 21 genes.
The model file names no subsystems; reactions are grouped by the subsystem or pathway that their identifiers have in BiGG, VMH, KEGG or MetaCyc, so a group may be only a fragment of its pathway.

reaction | equation | compartment | EC | gene rule | PMID
ATP:cob(I)yrinic acid-a,c-diamide Cobeta-adenosyltransferase | Cob(I)yrinate diamide + ATP + H+ -> Triphosphate + Adenosyl cobyrinate diamide | cytosol | 2.5.1.17 | CDD54713.1 or CDD55398.1 | -
adenosylcobyric acid synthase (glutamine-hydrolysing) | 4 H2O + 4 ATP + 4 L-Glutamine + Adenosyl cobyrinate diamide -> 4 ADP + 4 Phosphate + 4 L-Glutamate + 4 H+ + Adenosylcobyric acid | cytosol | 6.3.5.10 | CDD55460.1 | -
L-Glutamate:tRNA(Glu) ligase (AMP-forming) | tRNA-Glu + ATP + L-Glutamate -> L-Glutamyl-tRNA-Glu + PPi + AMP + H+ | cytosol | 6.1.1.17, 6.1.1.24 | CDD59445.1 or CDD59445.1 | -
L-glutamate-semialdehyde: NADP+ oxidoreductase(L-glutamyl-tRNA(Glu)-forming) | NADPH + H+ + L-Glutamyl-tRNA-Glu -> NADP + L-Glutamate1-semialdehyde + tRNA-Glu | cytosol | 1.2.1.70 | - | -
(S)-4-Amino-5-oxopentanoate 4,5-aminomutase | L-Glutamate1-semialdehyde -> 5-Aminolevulinate | cytosol | 5.4.3.8 | - | -
5-aminolevulinate hydro-lyase (adding 5-aminolevulinate and cyclizing; porphobilinogen-forming) | 2 5-Aminolevulinate -> 2 H2O + H+ + Porphobilinogen | cytosol | 4.2.1.24 | - | -
porphobilinogen:(4-[2-carboxyethyl]-3-[carboxymethyl]pyrrol-2-yl)methyltransferase (hydrolysing) | 4 Porphobilinogen + H2O -> Hydroxymethylbilane + 4 NH3 | cytosol | 2.5.1.61, 4.3.1.8 | - | -
Hydroxymethylbilane hydro-lyase(cyclizing) | Hydroxymethylbilane -> UroporphyrinogenIII + H2O | cytosol | 4.2.1.75 | - | -
S-Adenosyl-L-methionine:uroporphyrin-III C-methyltransferase | 2 S-Adenosyl-L-methionine + UroporphyrinogenIII -> 2 S-Adenosyl-homocysteine + H+ + Precorrin 2 | cytosol | 2.1.1.107 | - | -
cobalt-precorrin-4 methyltransferase | S-Adenosyl-L-methionine + Cobalt-precorrin 4 <-> S-Adenosyl-homocysteine + Cobalt-precorrin 5 + H+ | cytosol | 2.1.1.133 | CDD59970.1 | -
S-adenosyl-L-methionine:cobalt-precorrin-5B (C1)-methyltransferase | S-Adenosyl-L-methionine + Cobalt-precorrin 5B <-> Cobalt-precorrin 6 + S-Adenosyl-homocysteine + H+ | cytosol | 2.1.1.195 | CDD59971.1 or CDD59972.1 | -
precorrin-3B C17-methyltransferase | Cobalt-precorrin 3 + S-Adenosyl-L-methionine <-> S-Adenosyl-homocysteine + Cobalt-precorrin 4 | cytosol | 2.1.1.131 | CDD59968.1 | -
rxn07588 | Cobalt-precorrin 6B + S-Adenosyl-L-methionine <-> Cobalt-precorrin 7 + S-Adenosyl-homocysteine + H+ | cytosol | 2.1.1.-, 2.1.1.132 | CDD59966.1 | -
S-adenosyl-L-methionine:cobalt-factor-II C20-methyltransferase | S-Adenosyl-L-methionine + Cobalt-precorrin 2 <-> Cobalt-factor III + S-Adenosyl-homocysteine + H+ | cytosol | 2.1.1.151 | CDD55145.1 | -
cobalt-precorrin 5A acylhydrolase | H2O + Cobalt-precorrin 5 <-> Acetaldehyde + Cobalt-precorrin 5B | cytosol | 3.7.1.12 | CDD59969.1 | -
S-Adenosyl-L-methionine:uroporphyrin-III C-methyltransferase | Precorrin 2 + NAD -> NADH + 2 H+ + Sirohydrochlorin | cytosol | 1.3.1.76 | - | -
sirohydrochlorin cobalt-lyase | Co2+ + Sirohydrochlorin <-> Cobalt-precorrin 2 + 2 H+ | cytosol | 4.99.1.3 | CDD60045.1 or CDD58162.1 or CDD60043.1 | -
S-Adenosyl-L-methionine:uroporphyrin-III C-methyltransferase | Sirohydrochlorin + Fe2+ -> 2 H+ + Siroheme | cytosol | 4.99.1.4 | - | -
adenosylcobyric acid:(R)-1-aminopropan-2-yl phosphate ligase | (R)-1-Aminopropan-2-yl phosphate + Adenosylcobyric acid + ATP -> Adenosyl cobinamide phosphate + ADP + Phosphate + H+ | cytosol | 6.3.1.10 | CDD57924.1 | -
Adenosyl cobinamide phosphate guanyltransferase | GTP + Adenosyl cobinamide phosphate -> Adenosylcobinamide-GDP + PPi + H+ | cytosol | 2.7.7.62 | CDD57939.1 | -
Adenosylcobalamin 5'-phosphate synthase | alpha-Ribazole + Adenosylcobinamide-GDP <-> Calomide + H+ + GMP | cytosol | 2.7.8.26 | CDD57937.1 | -
adenosylcobyric acid:(R)-1-aminopropan-2-ol ligase (ADP-forming) | 1-Aminopropan-2-ol + ATP + Adenosylcobyric acid -> ADP + Phosphate + H+ + Adenosyl cobinamide | cytosol | 6.3.1.10 | CDD57924.1 | -
Adenosyl cobinamide kinase | Adenosyl cobinamide + ATP -> ADP + H+ + Adenosyl cobinamide phosphate | cytosol | 2.7.1.156 | CDD57939.1 | -
rxn04413 | GTP + Adenosyl cobinamide -> GDP + H+ + Adenosyl cobinamide phosphate | cytosol | 2.7.1.156 | CDD57939.1 | -
precorrin-8X methylmutase | Cobalt-precorrin 8 + 2 H+ <-> Cobyrinate | cytosol | 5.4.1.2, 5.4.99.60 | CDD55461.1 | -
cobyrinate:L-glutamine amido-ligase (ADP-forming) | 2 H2O + 2 ATP + 2 L-Glutamine + Cobyrinate -> Cob(II)yrinate diamide + 2 ADP + 2 Phosphate + 2 L-Glutamate + 2 H+ | cytosol | 6.3.5.11 | CDD59967.1 | -
ATP:cobinamide Cobeta-adenosyltransferase | Cobinamide + ATP + H+ -> Triphosphate + Adenosyl cobinamide | cytosol | 2.5.1.17 | CDD54713.1 or CDD55398.1 | -
ATP:cob(I)alamin Co-beta-adenosyltransferase | ATP + Cbl -> Calomide + Triphosphate | cytosol | 2.5.1.17 | CDD54713.1 or CDD55398.1 | -
Nicotinate-nucleotide:dimethylbenzimidazole phospho-D-ribosyltransferase | Dimethylbenzimidazole + Nicotinate ribonucleotide <-> alpha-Ribazole 5'-phosphate + H+ + Niacin | cytosol | 2.4.2.21 | CDD57970.1 or CDD57967.1 | -
alpha-ribazole 5-phosphate phosphatase | H2O + alpha-Ribazole 5'-phosphate -> Phosphate + alpha-Ribazole | cytosol | 3.1.3.73 | - | -
7(1)-hydroxychlorophyll-a:NADP+ oxidoreductase | 7(1)-Hydroxychlorophyll a + NADP -> Chlorophyll b + NADPH + H+ | cytosol | 1.1.1.294 | - | -